Pathway: Bacterial secretion system - Novosphingobium sp. ES2-1
KEGG pathway novo03070
Organism: Novosphingobium sp. ES2-1 (Prokaryotes > Bacteria > Alphaproteobacteria > Novosphingobium)
Projected from a reference pathway through KEGG orthologs, so not all of it need apply to this organism.
Only part of this genome's gene assignments is listed here.
Class: Environmental Information Processing > Membrane transport

Genes:
* gspD (IM701_14365): general secretion pathway protein D [K02453]
* gspE (IM701_14370): (GenBank) type II secretion system ATPase GspE [K02454; EC 7.4.2.8]
* gspF (IM701_14375): general secretion pathway protein F [K02455]
* gspG (IM701_14380): general secretion pathway protein G [K02456]
* gspI (IM701_10480): general secretion pathway protein I [K02458]
* gspJ (IM701_10475): general secretion pathway protein J [K02459]
* gspK (IM701_10470): general secretion pathway protein K [K02460]
* secA (IM701_07960): (GenBank) preprotein translocase subunit SecA [K03070; EC 7.4.2.8]
* secB (IM701_13425): preprotein translocase subunit SecB [K03071]
* secE (IM701_12330): preprotein translocase subunit SecE [K03073]
* secF (IM701_06730): preprotein translocase subunit SecF [K03074]
* secG (IM701_08095): preprotein translocase subunit SecG [K03075]
* secY (IM701_11755): preprotein translocase subunit SecY [K03076]
* ffh (IM701_10375): (GenBank) signal recognition particle protein [K03106; EC 3.6.5.4]
* ftsY (IM701_10395): fused signal recognition particle receptor [K03110]
* tatB (IM701_11240): sec-independent protein translocase protein TatB [K03117]
* tatC (IM701_11235): sec-independent protein translocase protein TatC [K03118]
* yajC (IM701_06720): preprotein translocase subunit YajC [K03210]
* yidC (IM701_01615): YidC/Oxa1 family membrane protein insertase [K03217]
